A KEGG organism pathway
Organism: Pseudomonas nitroreducens (Prokaryotes > Bacteria > other Gammaproteobacteria > Pseudomonas) (part 3 of 3)
Genes are placed on KEGG's reference pathway by orthology. The organism may not use every step.

Further reactions:
- UDP-glucose <=> UDP-glucuronate. UDP-glucose + H2O + 2 NAD+ <=> UDP-glucuronate + 2 NADH + 2 H+ (R00286, EC 1.1.1.22). Catalysed by UDPglucose 6-dehydrogenase: G5B91_05450.
- O-Phospho-L-serine <=> L-Serine. O-Phospho-L-serine + H2O <=> L-Serine + Orthophosphate (R00582, EC 3.1.3.3). Catalysed by phosphoserine phosphatase: serB (G5B91_29515); phosphoserine / homoserine phosphotransferase: thrH (G5B91_11800).
- (R)-Lactate <=> Pyruvate. (R)-Lactate + NAD+ <=> Pyruvate + NADH + H+ (R00704, EC 1.1.1.28). Catalysed by D-lactate dehydrogenase: G5B91_23710.
- Ethanol <=> Acetaldehyde. Ethanol + NADP+ <=> Acetaldehyde + NADPH + H+ (R00746, EC 1.1.1.2). Catalysed by alcohol dehydrogenase (NADP+): G5B91_15615.
- Ethanol <=> Acetaldehyde. Ethanol + NAD+ <=> Acetaldehyde + NADH + H+ (R00754, EC 1.1.1.1). Catalysed by S-(hydroxymethyl)glutathione dehydrogenase / alcohol dehydrogenase: G5B91_09445, G5B91_15125, G5B91_21180; alcohol dehydrogenase, propanol-preferring: adhP (G5B91_31715); alcohol / (R,R)-butanediol / aldehyde dehydrogenase: G5B91_19955.
- D-Fructose 1-phosphate <=> Glycerone phosphate. D-Fructose 1-phosphate <=> Glycerone phosphate + D-Glyceraldehyde (R02568, EC 4.1.2.13). Catalysed by fructose-bisphosphate aldolase, class II: fba.
- beta-D-Glucose <=> beta-D-Glucose 6-phosphate. ATP + beta-D-Glucose <=> ADP + beta-D-Glucose 6-phosphate (R01600, EC 2.7.1.2). Catalysed by glucokinase: G5B91_10290.
- alpha-D-Glucose <=> alpha-D-Glucose 6-phosphate. ATP + alpha-D-Glucose <=> ADP + alpha-D-Glucose 6-phosphate (R01786, EC 2.7.1.2). Catalysed by glucokinase: G5B91_10290.
- D-Glucose 1-phosphate <=> alpha-D-Glucose 6-phosphate (R00959, EC 5.4.2.2). Catalysed by phosphomannomutase / phosphoglucomutase: G5B91_31420.
- Butanal <=> Butanoyl-CoA. Butanal + CoA + NAD+ <=> Butanoyl-CoA + NADH + H+ (R01172, EC 1.2.1.10). Catalysed by acetaldehyde dehydrogenase: G5B91_07430.
- Butanoyl-CoA <=> Crotonoyl-CoA. Butanoyl-CoA + NAD+ <=> Crotonoyl-CoA + NADH + H+ (R01171, EC 1.3.1.44). Catalysed by enoyl-[acyl-carrier protein] reductase / trans-2-enoyl-CoA reductase (NAD+): G5B91_07240, G5B91_21725.
- Butanoyl-CoA <=> Crotonoyl-CoA. Butanoyl-CoA + FAD <=> FADH2 + Crotonoyl-CoA (R01175, EC 1.3.8.1). Catalysed by butyryl-CoA dehydrogenase: G5B91_13255.
- Benzoyl phosphate <=> Benzoate. Benzoyl phosphate + H2O <=> Benzoate + Orthophosphate (R01421, EC 3.6.1.7). Catalysed by acylphosphatase: G5B91_24640.
- Pyridoxamine <=> Pyridoxal. Pyridoxamine + H2O + Oxygen <=> Pyridoxal + Ammonia + Hydrogen peroxide (R01710, EC 1.4.3.5). Catalysed by pyridoxamine 5'-phosphate oxidase: pdxH (G5B91_08630).
- Pyridoxine <=> Pyridoxal. Pyridoxine + Oxygen <=> Pyridoxal + Hydrogen peroxide (R01711, EC 1.4.3.5). Catalysed by pyridoxamine 5'-phosphate oxidase: pdxH.
- L-Homoserine <=> O-Phospho-L-homoserine. ATP + L-Homoserine <=> ADP + O-Phospho-L-homoserine (R01771, EC 2.7.1.39). Catalysed by phosphoserine / homoserine phosphotransferase: thrH; homoserine kinase type II: G5B91_01075.
- O-Phospho-L-homoserine <=> L-Threonine. O-Phospho-L-homoserine + H2O <=> L-Threonine + Orthophosphate (R01466, EC 4.2.3.1). Catalysed by threonine synthase: G5B91_25140.
- L-Threonine <=> Glycine. L-Threonine <=> Glycine + Acetaldehyde (R00751, EC 4.1.2.48). Catalysed by threonine aldolase: ltaE (G5B91_23325), G5B91_31805.
- L-Homoserine <=> L-Aspartate 4-semialdehyde. L-Homoserine + NAD+ <=> L-Aspartate 4-semialdehyde + NADH + H+ (R01773, EC 1.1.1.3). Catalysed by homoserine dehydrogenase: G5B91_25145.
- L-Homoserine <=> L-Aspartate 4-semialdehyde. L-Homoserine + NADP+ <=> L-Aspartate 4-semialdehyde + NADPH + H+ (R01775, EC 1.1.1.3). Catalysed by homoserine dehydrogenase: G5B91_25145.
- L-Homoserine <=> O-Succinyl-L-homoserine. Succinyl-CoA + L-Homoserine <=> CoA + O-Succinyl-L-homoserine (R01777, EC 2.3.1.46). Catalysed by homoserine O-acetyltransferase/O-succinyltransferase: G5B91_02330.
- Androsta-1,4-diene-3,17-dione <=> 9alpha-Hydroxyandrosta-1,4-diene-3,17-dione. Androsta-1,4-diene-3,17-dione + 2 Reduced ferredoxin + 2 H+ + Oxygen <=> 9alpha-Hydroxyandrosta-1,4-diene-3,17-dione + 2 Oxidized ferredoxin + H2O (R09860, EC 1.14.15.30). Catalysed by 3-ketosteroid 9alpha-monooxygenase subunit B: G5B91_19005.
- 4-Hydroxyphenylacetate <=> 3,4-Dihydroxyphenylacetate. 4-Hydroxyphenylacetate + Oxygen + NADH + H+ <=> 3,4-Dihydroxyphenylacetate + NAD+ + H2O (R02698, EC 1.14.14.9). Catalysed by flavin reductase (NADH): hpaC (G5B91_16890); 4-hydroxyphenylacetate 3-monooxygenase: G5B91_06770.
- N-Succinyl-LL-2,6-diaminoheptanedioate <=> LL-2,6-Diaminoheptanedioate. N-Succinyl-LL-2,6-diaminoheptanedioate + H2O <=> Succinate + LL-2,6-Diaminoheptanedioate (R02734, EC 3.5.1.18). Catalysed by succinyl-diaminopimelate desuccinylase: dapE (G5B91_09255).
- LL-2,6-Diaminoheptanedioate <=> meso-2,6-Diaminoheptanedioate (R02735, EC 5.1.1.7). Catalysed by diaminopimelate epimerase: G5B91_10630, dapF (G5B91_31205).
- meso-2,6-Diaminoheptanedioate <=> L-Lysine. meso-2,6-Diaminoheptanedioate <=> L-Lysine + CO2 (R00451, EC 4.1.1.20). Catalysed by diaminopimelate decarboxylase: lysA (G5B91_14570).
- Vanillate <=> 3,4-Dihydroxybenzoate. Vanillate + Oxygen + NADH + H+ <=> 3,4-Dihydroxybenzoate + NAD+ + H2O + Formaldehyde (R05274, EC 1.14.13.82). Catalysed by vanillate monooxygenase ferredoxin subunit: G5B91_06885.
- D-Fructose <=> D-Fructose 1-phosphate. Protein N(pi)-phospho-L-histidine + D-Fructose <=> Protein histidine + D-Fructose 1-phosphate (R03232, EC 2.7.1.202). Catalysed by fructose PTS system EIIBC or EIIC component: G5B91_05445.
- 2-Carboxy-2,5-dihydro-5-oxofuran-2-acetate <=> 3-Carboxy-cis,cis-muconate (R03307, EC 5.5.1.2). Catalysed by 3-carboxy-cis,cis-muconate cycloisomerase: G5B91_06990, G5B91_12990.
- 2-Carboxy-2,5-dihydro-5-oxofuran-2-acetate <=> 2-Oxo-2,3-dihydrofuran-5-acetate. 2-Carboxy-2,5-dihydro-5-oxofuran-2-acetate <=> 2-Oxo-2,3-dihydrofuran-5-acetate + CO2 (R03470, EC 4.1.1.44). Catalysed by 4-carboxymuconolactone decarboxylase: G5B91_05720, pcaC (G5B91_07000), pcaC (G5B91_13000), G5B91_26525.
- Geranoyl-CoA <=> 3-(4-Methylpent-3-en-1-yl)pent-2-enedioyl-CoA. ATP + Geranoyl-CoA + HCO3- <=> ADP + Orthophosphate + 3-(4-Methylpent-3-en-1-yl)pent-2-enedioyl-CoA (R03494, EC 6.4.1.5). Catalysed by geranyl-CoA carboxylase alpha subunit: G5B91_21665; geranyl-CoA carboxylase beta subunit: G5B91_21650.
- 3-(4-Methylpent-3-en-1-yl)pent-2-enedioyl-CoA <=> 3-Hydroxy-3-(4-methylpent-3-en-1-yl)glutaryl-CoA. 3-Hydroxy-3-(4-methylpent-3-en-1-yl)glutaryl-CoA <=> 3-(4-Methylpent-3-en-1-yl)pent-2-enedioyl-CoA + H2O (R03493, EC 4.2.1.57). Catalysed by isohexenylglutaconyl-CoA hydratase: G5B91_21660.
- 3-Hydroxy-3-(4-methylpent-3-en-1-yl)glutaryl-CoA <=> 7-Methyl-3-oxo-6-octenoyl-CoA. 3-Hydroxy-3-(4-methylpent-3-en-1-yl)glutaryl-CoA <=> 7-Methyl-3-oxo-6-octenoyl-CoA + Acetate (R08090, EC 4.1.3.4). Catalysed by hydroxymethylglutaryl-CoA lyase: G5B91_13030.
- 7-Methyl-3-oxo-6-octenoyl-CoA <=> 5-Methylhex-4-enoyl-CoA + Acetyl-CoA. 7-Methyl-3-oxo-6-octenoyl-CoA + CoA <=> 5-Methylhex-4-enoyl-CoA + Acetyl-CoA (R08091, EC 2.3.1.16). Catalysed by acetyl-CoA acyltransferase: G5B91_06910, G5B91_27325, G5B91_09780, fadA.
- (2E)-5-Methylhexa-2,4-dienoyl-CoA <=> 3-Hydroxy-5-methylhex-4-enoyl-CoA. (2E)-5-Methylhexa-2,4-dienoyl-CoA + H2O <=> 3-Hydroxy-5-methylhex-4-enoyl-CoA (R08093, EC 4.2.1.17). Catalysed by enoyl-CoA hydratase: G5B91_15675, G5B91_17185; 3-hydroxyacyl-CoA dehydrogenase / enoyl-CoA hydratase / 3-hydroxybutyryl-CoA epimerase: G5B91_11705; 3-hydroxyacyl-CoA dehydrogenase / enoyl-CoA hydratase / 3-hydroxybutyryl-CoA epimerase / enoyl-CoA isomerase: fadB.
- 3-Hydroxy-5-methylhex-4-enoyl-CoA <=> 5-Methyl-3-oxo-4-hexenoyl-CoA. 3-Hydroxy-5-methylhex-4-enoyl-CoA + NAD+ <=> 5-Methyl-3-oxo-4-hexenoyl-CoA + NADH + H+ (R08094, EC 1.1.1.35). Catalysed by 3-hydroxyacyl-CoA dehydrogenase / enoyl-CoA hydratase / 3-hydroxybutyryl-CoA epimerase: G5B91_11705; 3-hydroxyacyl-CoA dehydrogenase / enoyl-CoA hydratase / 3-hydroxybutyryl-CoA epimerase / enoyl-CoA isomerase: fadB.
- 5-Methyl-3-oxo-4-hexenoyl-CoA <=> 3-Methylcrotonyl-CoA. 5-Methyl-3-oxo-4-hexenoyl-CoA + CoA <=> 3-Methylcrotonyl-CoA + Acetyl-CoA (R08095, EC 2.3.1.16). Catalysed by acetyl-CoA acyltransferase: G5B91_06910, G5B91_27325, G5B91_09780, fadA.
- 2-Chloromaleylacetate <=> 2-Maleylacetate. 2-Chloromaleylacetate + NADH <=> 2-Maleylacetate + NAD+ + Cl- (R05355, EC 1.3.1.32). Catalysed by maleylacetate reductase: G5B91_23060.
- 2-Aminoethylphosphonate <=> Phosphonoacetaldehyde. 2-Aminoethylphosphonate + Pyruvate <=> Phosphonoacetaldehyde + L-Alanine (R04152, EC 2.6.1.37). Catalysed by 2-aminoethylphosphonate-pyruvate transaminase: G5B91_13880.
- O-Phospho-L-serine <=> 3-Phosphonooxypyruvate. O-Phospho-L-serine + 2-Oxoglutarate <=> 3-Phosphonooxypyruvate + L-Glutamate (R04173, EC 2.6.1.52). Catalysed by phosphoserine aminotransferase: serC (G5B91_23500).
- 2,3,4,5-Tetrahydrodipicolinate <=> (2S,4S)-4-Hydroxy-2,3,4,5-tetrahydrodipicolinate. 2,3,4,5-Tetrahydrodipicolinate + NAD+ + H2O <=> (2S,4S)-4-Hydroxy-2,3,4,5-tetrahydrodipicolinate + NADH + H+ (R04198, EC 1.17.1.8). Catalysed by 4-hydroxy-tetrahydrodipicolinate reductase: dapB (G5B91_28205).
- 2,3,4,5-Tetrahydrodipicolinate <=> (2S,4S)-4-Hydroxy-2,3,4,5-tetrahydrodipicolinate. 2,3,4,5-Tetrahydrodipicolinate + NADP+ + H2O <=> (2S,4S)-4-Hydroxy-2,3,4,5-tetrahydrodipicolinate + NADPH + H+ (R04199, EC 1.17.1.8). Catalysed by 4-hydroxy-tetrahydrodipicolinate reductase: dapB.
- 3-Chloro-cis,cis-muconate <=> Protoanemonin. 3-Chloro-cis,cis-muconate <=> Protoanemonin + Hydrochloric acid + CO2 (R05390, EC 5.5.1.1). Catalysed by muconate cycloisomerase: G5B91_12960.
- 2-Bromomaleylacetate <=> 2-Maleylacetate. 2-Bromomaleylacetate + NADH + H+ <=> 2-Maleylacetate + NAD+ + Bromide (R07781, EC 1.3.1.32). Catalysed by maleylacetate reductase: G5B91_23060.
- 2,3,4,5-Tetrahydrodipicolinate <=> N-Succinyl-2-L-amino-6-oxoheptanedioate. Succinyl-CoA + 2,3,4,5-Tetrahydrodipicolinate + H2O <=> CoA + N-Succinyl-2-L-amino-6-oxoheptanedioate (R04365, EC 2.3.1.117). Catalysed by 2,3,4,5-tetrahydropyridine-2,6-dicarboxylate N-succinyltransferase: dapD (G5B91_09280).
- N-Succinyl-LL-2,6-diaminoheptanedioate <=> N-Succinyl-2-L-amino-6-oxoheptanedioate. N-Succinyl-LL-2,6-diaminoheptanedioate + 2-Oxoglutarate <=> N-Succinyl-2-L-amino-6-oxoheptanedioate + L-Glutamate (R04475, EC 2.6.1.17). Catalysed by N-succinyldiaminopimelate aminotransferase: G5B91_09300.
- 3-Sulfocatechol <=> 2-Hydroxymuconate. 3-Sulfocatechol + Oxygen + H2O <=> 2-Hydroxymuconate + Sulfite (R07795, EC 1.13.11.2). Catalysed by catechol 2,3-dioxygenase: G5B91_07415.
- Ethanol <=> Acetaldehyde. Ethanol + 2 Ferricytochrome c <=> 2 Ferrocytochrome c + Acetaldehyde + 2 H+ (R05198, EC 1.1.2.8). Catalysed by alcohol dehydrogenase (cytochrome c): G5B91_15945, G5B91_15970.
- 2-Chloroethanol <=> Chloroacetaldehyde. 2-Chloroethanol + 2 Ferricytochrome c <=> Chloroacetaldehyde + 2 Ferrocytochrome c + 2 H+ (R05285, EC 1.1.2.8). Catalysed by alcohol dehydrogenase (cytochrome c): G5B91_15945, G5B91_15970.
- Chloroacetaldehyde <=> Chloroacetic acid. Chloroacetaldehyde + NAD+ + H2O <=> Chloroacetic acid + NADH + H+ (R05286, EC 1.2.1.3). Catalysed by aldehyde dehydrogenase (NAD+): G5B91_06735, G5B91_23065, G5B91_27480, G5B91_32195.
- 4-Methylmuconolactone <=> 3-Methyl-cis,cis-hexadienedioate (R05300, EC 5.5.1.1). Catalysed by muconate cycloisomerase: G5B91_12960.
- trans-3-Chloro-2-propene-1-ol <=> trans-3-Chloroallyl aldehyde. trans-3-Chloro-2-propene-1-ol + NAD+ <=> trans-3-Chloroallyl aldehyde + NADH + H+ (R05233, EC 1.1.1.1). Catalysed by S-(hydroxymethyl)glutathione dehydrogenase / alcohol dehydrogenase: G5B91_09445, G5B91_15125, G5B91_21180; alcohol dehydrogenase, propanol-preferring: adhP.
- trans-3-Chloroallyl aldehyde <=> trans-3-Chloroacrylic acid. trans-3-Chloroallyl aldehyde + H2O <=> trans-3-Chloroacrylic acid + 2 H+ (R05237, EC 1.2.1.3). Catalysed by aldehyde dehydrogenase (NAD+): G5B91_06735, G5B91_23065, G5B91_27480, G5B91_32195.
- cis-3-Chloro-2-propene-1-ol <=> cis-3-Chloroallyl aldehyde. cis-3-Chloro-2-propene-1-ol + NAD+ <=> cis-3-Chloroallyl aldehyde + NADH + H+ (R05234, EC 1.1.1.1). Catalysed by S-(hydroxymethyl)glutathione dehydrogenase / alcohol dehydrogenase: G5B91_09445, G5B91_15125, G5B91_21180; alcohol dehydrogenase, propanol-preferring: adhP.
- cis-3-Chloroallyl aldehyde <=> cis-3-Chloroacrylic acid. cis-3-Chloroallyl aldehyde + H2O <=> cis-3-Chloroacrylic acid + 2 H+ (R05238, EC 1.2.1.3). Catalysed by aldehyde dehydrogenase (NAD+): G5B91_06735, G5B91_23065, G5B91_27480, G5B91_32195.
- 2,4-Dichlorophenol <=> 3,5-Dichlorocatechol. 2,4-Dichlorophenol + Oxygen + NADPH + H+ <=> 3,5-Dichlorocatechol + NADP+ + H2O (R03997, EC 1.14.13.20). Catalysed by 2,4-dichlorophenol 6-monooxygenase: hbpA (G5B91_07365).
- 3-Vinylcatechol <=> 2-Hydroxy-6-oxoocta-2,4,7-trienoate. 3-Vinylcatechol + Oxygen <=> 2-Hydroxy-6-oxoocta-2,4,7-trienoate (R05404, EC 1.13.11.2). Catalysed by catechol 2,3-dioxygenase: G5B91_07415.
- Phenylacetaldehyde <=> Phenylacetic acid. Phenylacetaldehyde + NAD+ + H2O <=> Phenylacetic acid + NADH + H+ (R02536, EC 1.2.1.39). Catalysed by phenylacetaldehyde dehydrogenase: G5B91_13175, G5B91_17160.
- Benzoylacetyl-CoA <=> Benzoyl-CoA. Benzoylacetyl-CoA + CoA <=> Benzoyl-CoA + Acetyl-CoA (R05506, EC 2.3.1.16). Catalysed by acetyl-CoA acyltransferase: G5B91_06910, G5B91_27325, G5B91_09780, fadA.
- Phenylpropanoate <=> cis-3-(Carboxy-ethyl)-3,5-cyclo-hexadiene-1,2-diol. Phenylpropanoate + Oxygen + NADH + H+ <=> cis-3-(Carboxy-ethyl)-3,5-cyclo-hexadiene-1,2-diol + NAD+ (R06782, EC 1.14.12.19). Catalysed by 3-phenylpropionate/trans-cinnamate dioxygenase ferredoxin reductase component: G5B91_07475, G5B91_27670; 3-phenylpropionate/trans-cinnamate dioxygenase ferredoxin component: G5B91_14700.
- 4-Chlorophenol <=> 4-Chlorocatechol. 4-Chlorophenol + Oxygen + NADPH + H+ <=> 4-Chlorocatechol + NADP+ + H2O (R05441, EC 1.14.13.20). Catalysed by 2,4-dichlorophenol 6-monooxygenase: hbpA.
- 4-Chlorocatechol <=> 3-Chloro-cis,cis-muconate. 4-Chlorocatechol + Oxygen <=> 3-Chloro-cis,cis-muconate (R04258, EC 1.13.11.1). Catalysed by catechol 1,2-dioxygenase: catA, G5B91_23055.
- 4-Chlorocatechol <=> 5-Chloro-2-hydroxymuconic semialdehyde. 4-Chlorocatechol + Oxygen <=> 5-Chloro-2-hydroxymuconic semialdehyde (R05406, EC 1.13.11.2). Catalysed by catechol 2,3-dioxygenase: G5B91_07415.
- Urea-1-carboxylate <=> CO2. Urea-1-carboxylate + H2O <=> 2 CO2 + 2 Ammonia (R00005, EC 3.5.1.54). Catalysed by allophanate hydrolase: atzF (G5B91_07560).
- Biuret <=> Urea-1-carboxylate. Biuret + H2O <=> Urea-1-carboxylate + Ammonia (R05563, EC 3.5.1.84). Catalysed by biuret amidohydrolase: G5B91_18550.
- Ferulate <=> Feruloyl-CoA. Ferulate + CoA + ATP <=> Feruloyl-CoA + Products of ATP breakdown (R05744, EC 6.2.1.34). Catalysed by trans-feruloyl-CoA synthase: G5B91_06745.
- 2,5-Dichloro-4-oxohex-2-enedioate <=> 2-Chloro-3-oxoadipate. 2,5-Dichloro-4-oxohex-2-enedioate + 2 NADH + 2 H+ <=> 2-Chloro-3-oxoadipate + Hydrochloric acid + 2 NAD+ (R06848, EC 1.3.1.32). Catalysed by maleylacetate reductase: G5B91_23060.
- 1-Hydroxymethylnaphthalene <=> 1-Naphthaldehyde. 1-Hydroxymethylnaphthalene + NAD+ <=> 1-Naphthaldehyde + NADH + H+ (R06917, EC 1.1.1.1). Catalysed by S-(hydroxymethyl)glutathione dehydrogenase / alcohol dehydrogenase: G5B91_09445, G5B91_15125, G5B91_21180; alcohol dehydrogenase, propanol-preferring: adhP.
- (2-Naphthyl)methanol <=> 2-Naphthaldehyde. (2-Naphthyl)methanol + NAD+ <=> 2-Naphthaldehyde + NADH + H+ (R06927, EC 1.1.1.1). Catalysed by S-(hydroxymethyl)glutathione dehydrogenase / alcohol dehydrogenase: G5B91_09445, G5B91_15125, G5B91_21180; alcohol dehydrogenase, propanol-preferring: adhP.
- 2-Phenylacetamide <=> Phenylacetic acid. 2-Phenylacetamide + H2O <=> Phenylacetic acid + Ammonia (R02540, EC 3.5.1.4). Catalysed by amidase: G5B91_00860, G5B91_01925, G5B91_13160, G5B91_14520.
- Phenylacetonitrile <=> Phenylacetic acid. Phenylacetonitrile + 2 H2O <=> Phenylacetic acid + Ammonia (R07855, EC 3.5.5.1). Catalysed by nitrilase: G5B91_15605, G5B91_33185.
- Thiobenzamide <=> Thiobenzamide S-oxide. Thiobenzamide + Oxygen + NADPH + H+ <=> Thiobenzamide S-oxide + NADP+ + H2O (R07836, EC 1.14.13.-). Catalysed by monooxygenase: G5B91_30635.
- Thiobenzamide S-oxide <=> Thiobenzamide S,S-dioxide. Thiobenzamide S-oxide + NADPH + H+ + Oxygen <=> Thiobenzamide S,S-dioxide + NADP+ + H2O (R07837, EC 1.14.13.-). Catalysed by monooxygenase: G5B91_30635.
- Benzonitrile <=> Benzoate. Benzonitrile + 2 H2O <=> Benzoate + Ammonia (R05591, EC 3.5.5.1). Catalysed by nitrilase: G5B91_15605, G5B91_33185.
- Benzamide <=> Benzoate. Benzamide + H2O <=> Benzoate + Ammonia (R05590, EC 3.5.1.4). Catalysed by amidase: G5B91_00860, G5B91_01925, G5B91_13160, G5B91_14520.
- Trinitrotoluene <=> 4-Hydroxylamino-2,6-dinitrotoluene. Trinitrotoluene + 2 NADPH + 2 H+ <=> 4-Hydroxylamino-2,6-dinitrotoluene + 2 NADP+ + H2O (R08014, EC 1.-.-.-). Catalysed by N-ethylmaleimide reductase: G5B91_34825.
- 2,4-Diamino-6-nitrotoluene <=> 2,4-Diamino-6-hydroxylaminotoluene (R08034, EC 1.12.99.6). Catalysed by hydrogenase large subunit: G5B91_13755; hydrogenase small subunit: G5B91_13760; uptake hydrogenase small subunit: G5B91_13785; uptake hydrogenase large subunit: G5B91_13780.
- Trinitrotoluene <=> 4-Hydroxylamino-2,6-dinitrotoluene. Trinitrotoluene + 2 NADH + 2 H+ <=> 4-Hydroxylamino-2,6-dinitrotoluene + 2 NAD+ + H2O (R08017, EC 1.-.-.-). Catalysed by N-ethylmaleimide reductase: G5B91_34825.
- Trinitrotoluene <=> 2-Hydroxylamino-4,6-dinitrotoluene. Trinitrotoluene + 2 NADH + 2 H+ <=> 2-Hydroxylamino-4,6-dinitrotoluene + 2 NAD+ + H2O (R08042, EC 1.-.-.-). Catalysed by N-ethylmaleimide reductase: G5B91_34825.
- Links (R)-(+)-Citronellal and Citronellate. (R)-(+)-Citronellal + NAD+ + H2O <=> Citronellate + NADH + H+ (R08087, EC 1.2.1.-). Catalysed by citronellol/citronellal dehydrogenase: G5B91_21645; citronellol/citronellal dehydrogenase: G5B91_21670.
- Citronellate <=> Citronellyl-CoA. Citronellate + CoA + ATP <=> Citronellyl-CoA + AMP + Diphosphate (R08088, EC 6.2.1.-). Catalysed by citronellyl-CoA synthetase: G5B91_21675.
- Citronellyl-CoA <=> Geranoyl-CoA. Citronellyl-CoA + Acceptor <=> Geranoyl-CoA + Reduced acceptor (R08089, EC 1.3.99.-). Catalysed by citronellyl-CoA dehydrogenase: G5B91_21655.
- Links (S)-(-)-Citronellal and Citronellate. (S)-(-)-Citronellal + NAD+ + H2O <=> Citronellate + NADH + H+ (R08096, EC 1.2.1.-). Catalysed by citronellol/citronellal dehydrogenase: G5B91_21645; citronellol/citronellal dehydrogenase: G5B91_21670.
- 2-Fluorobenzoate <=> 2-Fluorocyclohexadiene-cis,cis-1,2-diol-1-carboxylate. 2-Fluorobenzoate + NADH + H+ + Oxygen <=> 2-Fluorocyclohexadiene-cis,cis-1,2-diol-1-carboxylate + NAD+ (R08100, EC 1.14.12.10). Catalysed by benzoate/toluate 1,2-dioxygenase subunit alpha: benA; benzoate/toluate 1,2-dioxygenase subunit beta: benB; benzoate/toluate 1,2-dioxygenase reductase component: G5B91_12945, G5B91_33235.
- 2-Fluorobenzoate <=> 6-Fluorocyclohexadiene-cis,cis-1,2-diol-1-carboxylate. 2-Fluorobenzoate + NADH + H+ + Oxygen <=> 6-Fluorocyclohexadiene-cis,cis-1,2-diol-1-carboxylate + NAD+ (R08101, EC 1.14.12.10). Catalysed by benzoate/toluate 1,2-dioxygenase subunit alpha: benA; benzoate/toluate 1,2-dioxygenase subunit beta: benB; benzoate/toluate 1,2-dioxygenase reductase component: G5B91_12945, G5B91_33235.
- 3-Fluorocatechol <=> 2-Fluoro-cis,cis-muconate. 3-Fluorocatechol + Oxygen <=> 2-Fluoro-cis,cis-muconate (R08114, EC 1.13.11.1). Catalysed by catechol 1,2-dioxygenase: catA, G5B91_23055.
- 4-Fluorocatechol <=> 3-Fluoro-cis,cis-muconate. 4-Fluorocatechol + Oxygen <=> 3-Fluoro-cis,cis-muconate (R08115, EC 1.13.11.1). Catalysed by catechol 1,2-dioxygenase: catA, G5B91_23055.
- 3-Fluoro-cis,cis-muconate <=> 4-Fluoromuconolactone (R08116, EC 5.5.1.1). Catalysed by muconate cycloisomerase: G5B91_12960.
- 3-Fluorobenzoate <=> 3-Fluorocyclohexadiene-cis,cis-1,2-diol-1-carboxylate. 3-Fluorobenzoate + NADH + Oxygen + H+ <=> 3-Fluorocyclohexadiene-cis,cis-1,2-diol-1-carboxylate + NAD+ (R08108, EC 1.14.12.10). Catalysed by benzoate/toluate 1,2-dioxygenase subunit alpha: benA; benzoate/toluate 1,2-dioxygenase subunit beta: benB; benzoate/toluate 1,2-dioxygenase reductase component: G5B91_12945, G5B91_33235.
- 3-Fluorocyclohexadiene-cis,cis-1,2-diol-1-carboxylate <=> 3-Fluorocatechol. 3-Fluorocyclohexadiene-cis,cis-1,2-diol-1-carboxylate + NAD+ <=> 3-Fluorocatechol + NADH + CO2 + H+ (R08111, EC 1.3.1.25). Catalysed by dihydroxycyclohexadiene carboxylate dehydrogenase: G5B91_12950, G5B91_33240.
- 3-Fluorobenzoate <=> 5-Fluorocyclohexadiene-cis,cis-1,2-diol-1-carboxylate. 3-Fluorobenzoate + NADH + H+ + Oxygen <=> 5-Fluorocyclohexadiene-cis,cis-1,2-diol-1-carboxylate + NAD+ (R08109, EC 1.14.12.10). Catalysed by benzoate/toluate 1,2-dioxygenase subunit alpha: benA; benzoate/toluate 1,2-dioxygenase subunit beta: benB; benzoate/toluate 1,2-dioxygenase reductase component: G5B91_12945, G5B91_33235.
- 5-Fluorocyclohexadiene-cis,cis-1,2-diol-1-carboxylate <=> 4-Fluorocatechol. 5-Fluorocyclohexadiene-cis,cis-1,2-diol-1-carboxylate + NAD+ <=> 4-Fluorocatechol + NADH + CO2 + H+ (R08112, EC 1.3.1.25). Catalysed by dihydroxycyclohexadiene carboxylate dehydrogenase: G5B91_12950, G5B91_33240.
- 4-Fluorobenzoate <=> 4-Fluorocyclohexadiene-cis,cis-1,2-diol-1-carboxylate. 4-Fluorobenzoate + NADH + H+ + Oxygen <=> 4-Fluorocyclohexadiene-cis,cis-1,2-diol-1-carboxylate + NAD+ (R08110, EC 1.14.12.10). Catalysed by benzoate/toluate 1,2-dioxygenase subunit alpha: benA; benzoate/toluate 1,2-dioxygenase subunit beta: benB; benzoate/toluate 1,2-dioxygenase reductase component: G5B91_12945, G5B91_33235.
- 4-Fluorocyclohexadiene-cis,cis-1,2-diol-1-carboxylate <=> 4-Fluorocatechol. 4-Fluorocyclohexadiene-cis,cis-1,2-diol-1-carboxylate + NAD+ <=> 4-Fluorocatechol + NADH + CO2 + H+ (R08113, EC 1.3.1.25). Catalysed by dihydroxycyclohexadiene carboxylate dehydrogenase: G5B91_12950, G5B91_33240.
- Tetrachlorocatechol <=> Tetrachloro-cis,cis-muconate. Tetrachlorocatechol + Oxygen <=> Tetrachloro-cis,cis-muconate (R09134, EC 1.13.11.1). Catalysed by catechol 1,2-dioxygenase: catA, G5B91_23055.
- 2,3,5-Trichloromaleylacetate <=> 2,4-Dichloro-3-oxoadipate. 2,3,5-Trichloromaleylacetate + 2 NADH + 2 H+ <=> 2,4-Dichloro-3-oxoadipate + 2 NAD+ + Hydrochloric acid (R09137, EC 1.3.1.32). Catalysed by maleylacetate reductase: G5B91_23060.
- 2,3,5-Trichloromaleylacetate <=> 2,4-Dichloro-3-oxoadipate. 2,3,5-Trichloromaleylacetate + 2 NADPH + 2 H+ <=> 2,4-Dichloro-3-oxoadipate + 2 NADP+ + Hydrochloric acid (R09138, EC 1.3.1.32). Catalysed by maleylacetate reductase: G5B91_23060.
- 2-Chloro-5-methylmaleylacetate <=> 5-Methylmaleylacetate. 2-Chloro-5-methylmaleylacetate + NADH + H+ <=> 5-Methylmaleylacetate + NAD+ + Hydrochloric acid (R09223, EC 1.3.1.32). Catalysed by maleylacetate reductase: G5B91_23060.
- 5-Methylmaleylacetate <=> 2-Methyl-3-oxoadipate. 5-Methylmaleylacetate + NADH + H+ <=> 2-Methyl-3-oxoadipate + NAD+ (R09224, EC 1.3.1.32). Catalysed by maleylacetate reductase: G5B91_23060.
- Links beta-Citronellol and (R)-(+)-Citronellal. beta-Citronellol + NAD+ <=> (R)-(+)-Citronellal + NADH + H+ (R10125, EC 1.1.1.-). Catalysed by citronellol/citronellal dehydrogenase: G5B91_21645; citronellol/citronellal dehydrogenase: G5B91_21670.
- Links (-)-Citronellol and (S)-(-)-Citronellal. (-)-Citronellol + NAD+ <=> (S)-(-)-Citronellal + NADH + H+ (R10126, EC 1.1.1.-). Catalysed by citronellol/citronellal dehydrogenase: G5B91_21645; citronellol/citronellal dehydrogenase: G5B91_21670.
- Methanesulfonic acid <=> Sulfite. Methanesulfonic acid + Reduced FMN + Oxygen <=> FMN + Sulfite + H2O + Formaldehyde (R10206, EC 1.14.14.34, 1.14.14.5). Catalysed by FMN reductase: ssuE (G5B91_09855), msuE (G5B91_13925); alkanesulfonate monooxygenase: G5B91_01675, ssuD (G5B91_09865), ssuD (G5B91_13930), ssuD (G5B91_16650), G5B91_28630.
- Furfural <=> 2-Furoate. Furfural + H2O + Oxygen <=> 2-Furoate + Hydrogen peroxide (R10212). Catalysed by 5-(hydroxymethyl)furfural/furfural oxidase: G5B91_01695.
- 5-Hydroxymethyl-2-furaldehyde <=> 2,5-Furandicarboxylate. 5-Hydroxymethyl-2-furaldehyde + 3 Oxygen + 2 H2O <=> 2,5-Furandicarboxylate + 3 Hydrogen peroxide (R10858, EC 1.1.3.47). Catalysed by 5-(hydroxymethyl)furfural/furfural oxidase: G5B91_01695.
- 2-Aminoethylphosphonate <=> Phosphonoacetaldehyde. 2-Aminoethylphosphonate + Oxygen + H2O <=> Phosphonoacetaldehyde + Ammonia + Hydrogen peroxide (R13389, EC 1.5.3.27). Catalysed by 2-(methylaminoethyl)phosphonate oxidase: G5B91_09800.
- 3,24-Dioxocholest-4-en-26-oyl-CoA <=> 3-Oxochol-4-en-24-oyl-CoA. 3,24-Dioxocholest-4-en-26-oyl-CoA + CoA <=> 3-Oxochol-4-en-24-oyl-CoA + Propanoyl-CoA (R13467, EC 2.3.1.16). Catalysed by acetyl-CoA acyltransferase: G5B91_06910, G5B91_27325, G5B91_09780, fadA.
- 3,22-Dioxochol-4-en-24-oyl-CoA <=> 3-Oxopregnene-20-carboxyl-CoA. 3,22-Dioxochol-4-en-24-oyl-CoA + CoA <=> 3-Oxopregnene-20-carboxyl-CoA + Acetyl-CoA (R13471, EC 2.3.1.16). Catalysed by acetyl-CoA acyltransferase: G5B91_06910, G5B91_27325, G5B91_09780, fadA.
- 3-[(3aS,4S,5R,7aS)-5-Hydroxy-7a-methyl-1-oxooctahydro-1H-inden-4-yl]-3-oxopropanoyl-CoA <=> (3aS,4S,5R,7aS)-5-Hydroxy-7a-methyl-1-oxooctahydro-1H-indene-4-carboxyl-CoA + Acetyl-CoA. 3-[(3aS,4S,5R,7aS)-5-Hydroxy-7a-methyl-1-oxooctahydro-1H-inden-4-yl]-3-oxopropanoyl-CoA + CoA <=> (3aS,4S,5R,7aS)-5-Hydroxy-7a-methyl-1-oxooctahydro-1H-indene-4-carboxyl-CoA + Acetyl-CoA (R13479, EC 2.3.1.16). Catalysed by acetyl-CoA acyltransferase: G5B91_06910, G5B91_27325, G5B91_09780, fadA.
- 9-Carboxy-6-methyl-3,7-dioxononanoyl-CoA <=> 7-Carboxy-4-methyl-5-oxoheptanoyl-CoA. 9-Carboxy-6-methyl-3,7-dioxononanoyl-CoA + CoA <=> 7-Carboxy-4-methyl-5-oxoheptanoyl-CoA + Acetyl-CoA (R13483, EC 2.3.1.16). Catalysed by acetyl-CoA acyltransferase: G5B91_06910, G5B91_27325, G5B91_09780, fadA.
- Guanidine <=> Carboxyguanidine. ATP + Guanidine + HCO3- <=> ADP + Orthophosphate + Carboxyguanidine (R13626, EC 6.3.4.26). Catalysed by urea/guanidine carboxylase: G5B91_07565.
- Carboxyguanidine <=> Urea-1-carboxylate. Carboxyguanidine + H2O <=> Urea-1-carboxylate + Ammonia (R13628, EC 3.5.1.140). Catalysed by carboxyguanidine deiminase: G5B91_07575; carboxyguanidine deiminase: G5B91_07570.

Other genes on the map:
- G5B91_15045: CoA transferase [K01796; EC 5.1.99.4]
- G5B91_24890: CoA transferase [K01796; EC 5.1.99.4]
- G5B91_07470: 2Fe-2S iron-sulfur cluster binding domain-containing protein [K04755]
- fdx (G5B91_25430): ISC system 2Fe-2S type ferredoxin [K04755]
- sfnG (G5B91_13950): dimethyl sulfone monooxygenase SfnG [K17228; EC 1.14.14.35]
- G5B91_06740: p-hydroxycinnamoyl CoA hydratase/lyase [K18383; EC 4.1.2.61]
- G5B91_27635: enoyl-CoA hydratase [K28232; EC 4.2.1.-]

The pathway described above: Microbial metabolism in diverse environments - Pseudomonas nitroreducens
KEGG pathway pnt01120

Modules complete in this genome:
- Pentose phosphate pathway, non-oxidative phase, fructose-6P => ribose-5P (M00007)
- Entner-Doudoroff pathway, glucose-6P => glyceraldehyde-3P + pyruvate (M00008)
- Assimilatory sulfate reduction, sulfate => H2S (M00176)
- Denitrification, nitrate => nitrogen (M00529)
- Assimilatory nitrate reduction, nitrate => ammonia (M00531)
- Benzoate degradation, benzoate => catechol / methylbenzoate => methylcatechol (M00551)
- Catechol ortho-cleavage, catechol => 3-oxoadipate (M00568)
- Catechol meta-cleavage, catechol => acetyl-CoA / 4-methylcatechol => propanoyl-CoA (M00569)
- Phosphate acetyltransferase-acetate kinase pathway, acetyl-CoA => acetate (M00579)
- Lysine degradation, bacteria, L-lysine => glutarate => succinate/acetyl-CoA (M00957)
- Ectoine degradation, ectoine => aspartate (M00919)
- Methylcitrate cycle (M00982)
